One subsystem of Path2Models BMID000000141425, a genome-scale metabolic model of Thermosediminibacter oceani (strain ATCC BAA-1034 / DSM 16646 / JW/IW-1228P): 8 reactions and 4 genes.
The model assigns no subsystems; reactions are grouped by the KEGG pathway of their KEGG reaction, so a group may be only a fragment of its pathway. Arrows are two-way because the pipeline did not curate directions.

- H2O + 5-hydroxykynurenamine + dioxygen ⇌ NH4(+) + H2O + hydrogen peroxide + quinoline-4,6-diol in the intracellular. 5-Hydroxykynurenamine:oxygen oxidoreductase(deaminating)(flavin-containing) (EC 1.4.3.4), encoded by Toce_0324.
- H2O + L-tryptophan zwitterion ⇌ NH4(+) + pyruvate + indole in the intracellular. L-tryptophan indole-lyase (deaminating; pyruvate-forming) (EC 4.1.99.1), encoded by Toce_0634 or MetaCyc_GHIS_642_MONOMER.
- dioxygen + 3-Hydroxykynurenamine ⇌ NH4(+) + hydrogen peroxide + quinoline-4,8-diol in the intracellular. 3-Hydroxykynurenamine:oxygen oxidoreductase(deaminating)(flavin-containing) (EC 1.4.3.4), encoded by Toce_0324.
- H(+) + H2O + serotonin + dioxygen ⇌ H(+) + (5-hydroxyindol-3-yl)acetaldehyde + NH4(+) + hydrogen peroxide in the intracellular. 5-Hydroxytryptamine:oxygen oxidoreductase(deaminating)(flavin-containing) (EC 1.4.3.21, 1.4.3.22, 1.4.3.4), encoded by Toce_0324.
- H(+) + H2O + dioxygen + tryptaminium ⇌ H(+) + NH4(+) + hydrogen peroxide + indole-3-acetaldehyde in the intracellular. Tryptamine:oxygen oxidoreductase(deaminating) (EC 1.4.3.21, 1.4.3.22, 1.4.3.4), encoded by Toce_0324.
- H(+) + indole-3-acetonitrile + 2 H2O ⇌ H(+) + NH4(+) + indole-3-acetate in the intracellular. 3-Indoleacetonitrile aminohydrolase (EC 3.5.5.1), encoded by MetaCyc_GHIS_1772_MONOMER.
- H2O + crotonoyl-CoA(4-) ⇌ (S)-3-hydroxybutanoyl-CoA(4-) in the intracellular. (S)-3-Hydroxybutanoyl-CoA hydro-lyase (EC 4.2.1.-, 4.2.1.116, 4.2.1.17, 4.2.1.55), no gene assigned.
- H2O + quinolinate(2-) ⇌ cis,cis-2-amino-3-(3-oxoprop-1-enyl)but-2-enedioate in the intracellular. R04293, no gene assigned.

Subsystem: Tryptophan metabolism